A KEGG organism pathway
Organism: Bacillus amyloliquefaciens DSM 7 (Prokaryotes > Bacteria > Bacilli > Bacillus)
The steps and any description are KEGG's general ones. This genome's genes are matched to them by orthology.

Reaction sequence 1:
1) D-Fructose 6-phosphate => D-Glucosamine 6-phosphate. L-Glutamine + D-Fructose 6-phosphate <=> L-Glutamate + D-Glucosamine 6-phosphate (R00768, EC 2.6.1.16). Catalysed by glutamine---fructose-6-phosphate transaminase (isomerizing): glmS (BAMF_0181).
2) D-Glucosamine 6-phosphate <=> alpha-D-Glucosamine 1-phosphate. alpha-D-Glucosamine 1-phosphate <=> D-Glucosamine 6-phosphate (R02060, EC 5.4.2.10). Catalysed by phosphoglucosamine mutase: glmM (BAMF_0180).
3) alpha-D-Glucosamine 1-phosphate => N-Acetyl-alpha-D-glucosamine 1-phosphate. Acetyl-CoA + alpha-D-Glucosamine 1-phosphate <=> CoA + N-Acetyl-alpha-D-glucosamine 1-phosphate (R05332, EC 2.3.1.157). Catalysed by bifunctional UDP-N-acetylglucosamine pyrophosphorylase / glucosamine-1-phosphate N-acetyltransferase: gcaD (BAMF_0050).
4) N-Acetyl-alpha-D-glucosamine 1-phosphate => UDP-N-acetyl-alpha-D-glucosamine. UTP + N-Acetyl-alpha-D-glucosamine 1-phosphate <=> Diphosphate + UDP-N-acetyl-alpha-D-glucosamine (R00416, EC 2.7.7.23). Catalysed by bifunctional UDP-N-acetylglucosamine pyrophosphorylase / glucosamine-1-phosphate N-acetyltransferase: gcaD.
5) UDP-N-acetyl-alpha-D-glucosamine => UDP-N-acetyl-3-(1-carboxyvinyl)-D-glucosamine. Phosphoenolpyruvate + UDP-N-acetyl-alpha-D-glucosamine <=> UDP-N-acetyl-3-(1-carboxyvinyl)-D-glucosamine + Orthophosphate (R00660, EC 2.5.1.7). Catalysed by UDP-N-acetylglucosamine 1-carboxyvinyltransferase: murAA (BAMF_3513), murAB (BAMF_3547).
6) UDP-N-acetyl-3-(1-carboxyvinyl)-D-glucosamine => UDP-N-acetylmuramate. UDP-N-acetylmuramate + NAD+ <=> UDP-N-acetyl-3-(1-carboxyvinyl)-D-glucosamine + NADH + H+ (R03191, EC 1.3.1.98). Catalysed by UDP-N-acetylmuramate dehydrogenase: murB (BAMF_1597). Alternatively: UDP-N-acetylmuramate + NADP+ <=> UDP-N-acetyl-3-(1-carboxyvinyl)-D-glucosamine + NADPH + H+ (R03192, EC 1.3.1.98). Catalysed by UDP-N-acetylmuramate dehydrogenase: murB.

Reaction sequence 2:
1) alpha-D-Glucose => alpha-D-Glucose 6-phosphate. ATP + alpha-D-Glucose <=> ADP + alpha-D-Glucose 6-phosphate (R01786, EC 2.7.1.2). Catalysed by glucokinase: glcK (BAMF_2386).
2) alpha-D-Glucose 6-phosphate <=> D-Glucose 1-phosphate. D-Glucose 1-phosphate <=> alpha-D-Glucose 6-phosphate (R00959, EC 5.4.2.2). Catalysed by phosphoglucomutase: pgcA (BAMF_1027).
3) D-Glucose 1-phosphate <=> UDP-glucose. UTP + D-Glucose 1-phosphate <=> Diphosphate + UDP-glucose (R00289, EC 2.7.7.9). Catalysed by UTP--glucose-1-phosphate uridylyltransferase: yngB (BAMF_1926), gtaB (BAMF_3408).

Reaction sequence 3:
1) alpha-D-Galactose => alpha-D-Galactose 1-phosphate. ATP + alpha-D-Galactose <=> ADP + alpha-D-Galactose 1-phosphate (R01092, EC 2.7.1.6). Catalysed by galactokinase: galK (BAMF_3656).
2) alpha-D-Galactose 1-phosphate <=> UDP-alpha-D-galactose. UDP-glucose + alpha-D-Galactose 1-phosphate <=> D-Glucose 1-phosphate + UDP-alpha-D-galactose (R00955, EC 2.7.7.12). Catalysed by UDPglucose--hexose-1-phosphate uridylyltransferase: galT (BAMF_3655).

Further reactions:
* UDP-glucose => UDP-glucuronate. UDP-glucose + H2O + 2 NAD+ <=> UDP-glucuronate + 2 NADH + 2 H+ (R00286, EC 1.1.1.22). Catalysed by UDPglucose 6-dehydrogenase: tuaD (BAMF_3399), ywqF (BAMF_3467).
* D-Fructose 6-phosphate <=> D-Mannose 6-phosphate. D-Mannose 6-phosphate <=> D-Fructose 6-phosphate (R00772, EC 5.3.1.8). Catalysed by mannose-6-phosphate isomerase: manA (BAMF_2515), yvyI (BAMF_3417), gmuF (BAMF_3704).
* UDP-glucose <=> UDP-alpha-D-galactose (R00291, EC 5.1.3.2). Catalysed by UDP-glucose 4-epimerase: galE (BAMF_3720).
* D-Glucosamine 6-phosphate => D-Fructose 6-phosphate. D-Glucosamine 6-phosphate + H2O <=> D-Fructose 6-phosphate + Ammonia (R00765, EC 3.5.99.6). Catalysed by glucosamine-6-phosphate deaminase: nagBA (BAMF_3346).
* UDP-N-acetyl-alpha-D-glucosamine <=> UDP-N-acetyl-D-mannosamine (R00420, EC 5.1.3.14). Catalysed by UDP-N-acetylglucosamine 2-epimerase (non-hydrolysing): mnaA (BAMF_3407).
* N-Acetyl-D-glucosamine 6-phosphate => D-Glucosamine 6-phosphate. N-Acetyl-D-glucosamine 6-phosphate + H2O <=> D-Glucosamine 6-phosphate + Acetate (R02059, EC 3.5.1.25). Catalysed by N-acetylglucosamine-6-phosphate deacetylase: nagA (BAMF_3345).
* N-Acetyl-D-glucosamine => N-Acetyl-D-glucosamine 6-phosphate. Protein N(pi)-phospho-L-histidine + N-Acetyl-D-glucosamine <=> Protein histidine + N-Acetyl-D-glucosamine 6-phosphate (R05199, EC 2.7.1.193). Catalysed by sugar PTS system EIIA component: ypqE (BAMF_2123); N-acetylglucosamine PTS system EIICBA or EIICB component: nagP (BAMF_0738).
* Chitosan => D-Glucosaminide. Chitosan + H2O <=> D-Glucosaminide + Chitosan (R02833, EC 3.2.1.132). Catalysed by chitosanase: csn (BAMF_3066).
* Chitobiose => N-Acetyl-D-glucosamine. Chitobiose + H2O <=> 2 N-Acetyl-D-glucosamine (R00022, EC 3.2.1.52). Catalysed by beta-N-acetylhexosaminidase: ybbD (BAMF_0170).
* N-Acetylmuramic acid 6-phosphate <=> N-Acetyl-D-glucosamine 6-phosphate. (R)-Lactate + N-Acetyl-D-glucosamine 6-phosphate <=> N-Acetylmuramic acid 6-phosphate + H2O (R08555, EC 4.2.1.126). Catalysed by N-acetylmuramic acid 6-phosphate etherase: murQ (BAMF_0173).
* N-Acetylmuramate => N-Acetylmuramic acid 6-phosphate. N-Acetylmuramate + Protein N(pi)-phospho-L-histidine <=> N-Acetylmuramic acid 6-phosphate + Protein histidine (R08559, EC 2.7.1.192). Catalysed by sugar PTS system EIIA component: ypqE.
* alpha-D-Glucose 6-phosphate <=> beta-D-Fructose 6-phosphate (R02740, EC 5.3.1.9). Catalysed by glucose-6-phosphate isomerase: pgi (BAMF_2935).
* alpha-D-Glucose 6-phosphate <=> D-Fructose 6-phosphate (R13199, EC 5.3.1.9). Catalysed by glucose-6-phosphate isomerase: pgi.
* D-Glucose 1-phosphate <=> CDP-glucose. CTP + D-Glucose 1-phosphate <=> Diphosphate + CDP-glucose (R00956, EC 2.7.7.33). Catalysed by glucose-1-phosphate cytidylyltransferase: yfnH (BAMF_0697).
* D-Glucose 1-phosphate => dTDP-glucose. dTTP + D-Glucose 1-phosphate <=> Diphosphate + dTDP-glucose (R02328, EC 2.7.7.24). Catalysed by glucose-1-phosphate thymidylyltransferase: spsI (BAMF_3619).
* Arabinan => L-Arabinose. Arabinan + H2O <=> Arabinan + L-Arabinose (R01762, EC 3.2.1.55). Catalysed by alpha-L-arabinofuranosidase: abf2 (BAMF_2656), abfA (BAMF_2677); arabinoxylan arabinofuranohydrolase: xynD (BAMF_1910).
* D-Fructose => D-Fructose 6-phosphate. ATP + D-Fructose <=> ADP + D-Fructose 6-phosphate (R00760, EC 2.7.1.4). Catalysed by fructokinase: fruC (BAMF_0608), gmuE (BAMF_3703).
* D-Glucose => alpha-D-Glucose 6-phosphate. Protein N(pi)-phospho-L-histidine + D-Glucose <=> Protein histidine + alpha-D-Glucose 6-phosphate (R02738, EC 2.7.1.199). Catalysed by sugar PTS system EIIA component: ypqE; glucose PTS system EIICBA or EIICB component: ptsG (BAMF_1466).

This pathway is Amino sugar and nucleotide sugar metabolism - Bacillus amyloliquefaciens DSM 7.
KEGG pathway bao00520
Class: Metabolism > Glycan biosynthesis and metabolism

Modules complete in this genome:
* UDP-Glc biosynthesis, Glc => UDP-Glc (M00549)
* UDP-Gal biosynthesis, Gal => UDP-Gal (M00554)
* UDP-GlcNAc biosynthesis, prokaryotes, Fru-6P => UDP-GlcNAc (M00909)
* UDP-MurNAc biosynthesis, Fru-6P => UDP-MurNAc (M00995)
